A KEGG organism pathway
Organism: Microbulbifer sp. SH-1 (Prokaryotes > Bacteria > other Gammaproteobacteria > Microbulbifer)
Projected from a reference pathway through KEGG orthologs, so not all of it need apply to this organism.
Only part of this genome's gene assignments is listed here.

Genes:
dnaK (GNX18_09950): molecular chaperone DnaK [K04043]
groL (GNX18_02710): chaperonin GroEL [K04077; EC 5.6.1.7]
groL (GNX18_14110): chaperonin GroEL [K04077; EC 5.6.1.7]
htpG (GNX18_01570): molecular chaperone HtpG [K04079]

This pathway is Integrated stress response (ISR) signaling pathway - Microbulbifer sp. SH-1.
KEGG pathway micl04156
Class: Cellular Processes > Cell growth and death
